SRR9205625.asm1 (Gibbons-Lab/2021_microbiome_course_data): Riboflavin metabolism
Organism: an organism or community that the file does not name
3 reactions and 4 genes.
The model file names no subsystems; reactions are grouped by the subsystem or pathway that their identifiers have in BiGG, VMH, KEGG or MetaCyc, so a group may be only a fragment of its pathway.

- FMN C17H19N4O9P + H2O => Phosphate + Riboflavin C17H20N4O6 in the cytosol. Acid phosphatase (FMN) (EC 3.1.3.102, 3.1.3.2), encoded by k141_37_55 or k141_56_63.
- GTP + 3 H2O => 2 5 Diamino 6 hydroxy 4 5 phosphoribosylamino pyrimidine + Formate + 2 H+ + Diphosphate in the cytosol. GTP cyclohydrolase II, encoded by k141_62_145.
- 2 5 Diamino 6 hydroxy 4 5 phosphoribosylamino pyrimidine + H2O + H+ => 5-Amino-6-(5'-phosphoribosylamino)uracil + Ammonium in the cytosol. Diaminohydroxyphosphoribosylaminopyrimidine deaminase, encoded by k141_68_35.

Genes: k141_37_55, k141_56_63, k141_68_35, k141_62_145